One subsystem of The Consensus Genome-Scale Metabolic Model of Yeast (hongzhonglu/digital_cell_course), a genome-scale metabolic model of Saccharomyces cerevisiae S288C: 25 reactions and 28 genes.

1. 5'-methylthioadenosine phosphorylase, EC 2.4.2.28
   5'-S-methyl-5'-thioadenosine + phosphate → adenine + S-methyl-5-thio-alpha-D-ribose 1-phosphate  (cytoplasm)
   Genes: MEU1
   Evidence: PMID 14506228
   KEGG R01402; MetaNetX MNXR101745

2. 5-methylthioribose-1-phosphate isomerase
   S-methyl-5-thio-alpha-D-ribose 1-phosphate ⇌ S-methyl-5-thio-D-ribulose 1-phosphate  (cytoplasm)
   Genes: MRI1
   Evidence: PMID 14506228
   KEGG R04420; MetaNetX MNXR101759

3. 5-methylthio-5-deoxy-D-ribulose 1-phosphate dehydratase
   S-methyl-5-thio-D-ribulose 1-phosphate → 5-(methylsulfanyl)-2,3-dioxopentyl phosphate + H2O  (cytoplasm)
   Genes: MDE1
   Evidence: PMID 14506228
   KEGG R07392; MetaNetX MNXR125830
   Note: MetaNetX ID curated (PR #220)

4. 2,3-diketo-5-methylthio-1-phosphopentane degradation reaction, EC 1.13.11.54, 3.1.3.77
   5-(methylsulfanyl)-2,3-dioxopentyl phosphate + 3 H2O → 4-methylthio-2-oxobutanoate + formate + 6 H+ + phosphate  (cytoplasm)
   Genes: UTR4 and ADI1
   Evidence: PMID 14506228

5. 2-keto-4-methylthiobutyrate transamination
   4-methylthio-2-oxobutanoate + L-glutamate → 2-oxoglutarate + L-methionine  (cytoplasm)
   Genes: BAT1 or BAT2 or ARO8 or ARO9
   Evidence: PMID 14506228
   KEGG R07396; MetaNetX MNXR95923

6. 2-aminobutanoate:2-oxoglutarate aminotransferase, EC 2.6.1.42
   2-oxobutanoate + L-glutamate ⇌ 2-oxoglutarate + 2-aminobutanoate  (cytoplasm)
   KEGG R10991; MetaNetX MNXR103594
   Note: added after the Biolog update (PR #149); 2-aminobutanoate_N Source

7. methionine adenosyltransferase, EC 2.5.1.6
   ATP + H2O + L-methionine → diphosphate + phosphate + S-adenosyl-L-methionine  (cytoplasm)
   Genes: SAM2 or SAM1
   Evidence: PMID 194884
   KEGG R00177; MetaNetX MNXR101407

8. diphthine synthase, EC 2.1.1.314
   2-(3-amino-3-carboxypropyl)-L-histidine + S-adenosyl-L-methionine → 2-[3-carboxy-3-(methylammonio)propyl]-L-histidine + H+ + S-adenosyl-L-homocysteine  (cytoplasm)
   Genes: DPH5
   Evidence: PMID 1508200
   KEGG R04481; MetaNetX MNXR108915

9. adenosylhomocysteinase, EC 3.3.1.1
   H2O + S-adenosyl-L-homocysteine → adenosine + L-homocysteine  (cytoplasm)
   Genes: SAH1
   Evidence: PMID 15556636
   KEGG R00192; MetaNetX MNXR95492

10. 5-methyltetrahydropteroyltriglutamate-homocysteine S-methyltransferase, EC 2.1.1.14
   5-methyltetrahydropteroyltri-L-glutamic acid + L-homocysteine → L-methionine + tetrahydropteroyltri-L-glutamic acid  (cytoplasm)
   Genes: MET6
   Evidence: PMID 3542720
   KEGG R04405; MetaNetX MNXR101555

11. L-methionine:thioredoxin-disulfide S-oxidoreductase, EC 1.8.4.11
   H2O + L-methionine + TRX1 disulphide ⇌ H+ + TRX1 + L-methionine (S)-S-oxide  (cytoplasm)
   Genes: MXR1
   KEGG R07606; MetaNetX MNXR101484
   Note: added after new annotation (PR #142) | alternative MetaNetX ID MNXR139547 (PR #220) | model.S(601,3553) curated (PR #222)

12. N-Acyl-Aliphatic-L-Amino Acid Amidohydrolase, EC 3.5.1.14
   H2O + N(alpha)-acetyl-L-methionine ⇌ acetate + L-methionine  (cytoplasm)
   MetaNetX MNXR103709
   Note: added after the Biolog update (PR #149); N(alpha)-acetyl-L-methionine_S Source

13. homocysteine S-methyltransferase, EC 2.1.1.10
   L-homocysteine + S-adenosyl-L-methionine → H+ + L-methionine + S-adenosyl-L-homocysteine  (cytoplasm)
   Genes: MHT1 or SAM4
   Evidence: PMID 11013242
   KEGG R00650; MetaNetX MNXR100577

14. methionine synthase, EC 2.1.1.14
   5-methyltetrahydrofolate + L-homocysteine → L-methionine + THF  (cytoplasm)
   Genes: MET6
   Evidence: PMID 16083849
   KEGG R00946; MetaNetX MNXR101481
   Note: model.S(601,584) curated (PR #222)

15. O4-succinyl-L-homoserine:hydrogen sulfide S-(3-amino-3-carboxypropyl)transferase; O-succinyl-L-homoserine succinate-lyase (adding hydrogen sulfide), EC 2.5.1.-, 2.5.1.48
   hydrogen sulfide + O-succinyl-L-homoserine ⇌ L-homocysteine + succinate  (cytoplasm)
   Genes: STR2 or HSU1 or YML082W
   KEGG R01288; MetaNetX MNXR104382
   Note: added after the Biolog update (PR #149); rhea:27826;L-methionine_N Source

16. O-succinylhomoserine lyase (L-cysteine), EC 4.4.1.1
   L-cysteine + O-succinyl-L-homoserine ⇌ H+ + L-cystathionine + succinate  (cytoplasm)
   Genes: HSU1 or YML082W or CYS3
   Evidence: PMID 8511969
   KEGG R03260; MetaNetX MNXR104380

17. cystathionine g-lyase, EC 4.4.1.1
   H2O + L-cystathionine → 2-oxobutanoate + ammonium + L-cysteine  (cytoplasm)
   Genes: CYS3
   Evidence: PMID 1577698
   KEGG R01001; MetaNetX MNXR97012

18. Amino-Acid N-Acetyltransferase
   CoA + H+ + N-acetyl-L-cysteine ⇌ acetyl-CoA + L-cysteine  (cytoplasm)
   MetaNetX MNXR103637
   Note: added after the Biolog update (PR #149); bigg:RE2223M;N-acetyl-L-cysteine_S Source

19. homoserine O-trans-acetylase, EC 2.3.1.31
   acetyl-CoA + L-homoserine → CoA + O-acetyl-L-homoserine  (cytoplasm)
   Genes: MET2
   Evidence: PMID 16232856
   KEGG R01776; MetaNetX MNXR100736

20. O-acetylhomoserine (thiol)-lyase, EC 2.5.1.47, 2.5.1.49
   hydrogen sulfide + O-acetyl-L-homoserine → acetate + L-homocysteine  (cytoplasm)
   Genes: MET17
   Evidence: PMID 15042590
   KEGG R01287; MetaNetX MNXR95631
   Note: model.S(601,655) curated (PR #222)

21. serine O-acetyltransferase
   acetyl-CoA + L-serine → CoA + O-acetyl-L-serine  (cytoplasm)
   Genes: ARD1 and NAT1 and NAT5
   Evidence: PMID 8335636
   KEGG R00586; MetaNetX MNXR104275

22. O-Succinyl-L-homoserine succinate-lyase (deaminating; 2-oxobutanoate-forming), EC 2.5.1.48
   H2O + O-succinyl-L-homoserine → 2-oxobutanoate + ammonium + H+ + succinate  (cytoplasm)
   Genes: HSU1 or YML082W
   KEGG R00999; MetaNetX MNXR104384
   Note: added after new annotation (PR #142) | rxnDirection curated (PR #227)

23. Iron sulfur cluster assembly protein 2, mitochondrial (Iron sulfur cluster scaffold protein 2)
   S-sulfanyl-[L-cysteine desulfurase] + [disordered-form [Fe-S] cluster scaffold protein] → S-sulfanyl-[cysteine desulfurase]-[disordered-form scaffold protein] complex  (mitochondrion)
   Genes: ISU2 or ISU1
   Note: added after new annotation (PR #142)

24. 3-Sulfino-L-alanine 4-carboxy-lyase, EC 3.13.1.-
   H2O + 3-sulfino-L-alanine → H+ + L-alanine + sulphite  (cytoplasm)
   KEGG R00863; MetaNetX MNXR123155
   Note: added after the Biolog update (PR #149); rhea:28278;3-sulfino-L-alanine_S Source | model.S(601,3735) curated (PR #222)

25. L-cysteate bisulfite-lyase (deaminating), EC 4.4.1.25
   H2O + L-cysteate → ammonium + H+ + pyruvate + sulphite  (cytoplasm)
   KEGG R07634; MetaNetX MNXR111236
   Note: added after the Biolog update (PR #149); rhea:13441;L-cysteate_S Source | model.S(601,3772) curated (PR #222)

Subsystem: Cysteine and methionine metabolism